# Cardiolipin Biosynthesis CL(15:0/18:0/22:0/23:0) (SMP0299848)

Organism: Mus musculus
Category: Metabolite Pathway / Metabolic

## Description
Cardiolipin (CL) is an important component of the inner mitochondrial membrane where it constitutes about 20% of the total lipid composition. It is essential for the optimal function of numerous enzymes that are involved in mitochondrial energy metabolism (Wikipedia). Cardiolipin biosynthesis occurs mainly in the mitochondria, but there also exists an alternative synthesis route for CDP-diacylglycerol that takes place in the endoplasmic reticulum. This second route may supplement this pathway. All membrane-localized enzymes are coloured dark green in the image. First, dihydroxyacetone phosphate (or glycerone phosphate) from glycolysis is used by the cytosolic enzyme glycerol-3-phosphate dehydrogenase [NAD(+)] to synthesize sn-glycerol 3-phosphate. Second, the mitochondrial outer membrane enzyme glycerol-3-phosphate acyltransferase esterifies an acyl-group to the sn-1 position of sn-glycerol 3-phosphate to form 1-acyl-sn-glycerol 3-phosphate (lysophosphatidic acid or LPA). Third, the enzyme 1-acyl-sn-glycerol-3-phosphate acyltransferase converts LPA into phosphatidic acid (PA or 1,2-diacyl-sn-glycerol 3-phosphate) by esterifying an acyl-group to the sn-2 position of the glycerol backbone. PA is then transferred to the inner mitochondrial membrane to continue cardiolipin synthesis. Fourth, magnesium-dependent phosphatidate cytidylyltransferase catalyzes the conversion of PA into CDP-diacylglycerol. Fifth, CDP-diacylglycerol--glycerol-3-phosphate 3-phosphatidyltransferase synthesizes phosphatidylglycerophosphate (PGP). Sixth, phosphatidylglycerophosphatase and protein-tyrosine phosphatase dephosphorylates PGP to form phosphatidylglycerol (PG). Last, cardiolipin synthase catalyzes the synthesis of cardiolipin by transferring a phosphatidyl group from a second CDP-diacylglycerol to PG. It requires a divalent metal cation cofactor.

## References
PMID 3027100, PMID 3755721, PMID 3015943, PMID 1721057, PMID 16682971, PMID 16141072